KBase model GCF_000025845.1: Ubiquinone and other terpenoid-quinone biosynthesis
Organism: Mycoplasma crocodyli MP145
12 reactions.
The model file names no subsystems; reactions are grouped by the subsystem or pathway that their identifiers have in BiGG, VMH, KEGG or MetaCyc, so a group may be only a fragment of its pathway.

1. S-adenosyl-L-methionine:3-(all-trans-octaprenyl)benzene-1,2-diol 2-O-methyltransferase, EC 2.1.1.222
   S-Adenosyl-L-methionine + 2-Octaprenyl-6-hydroxyphenol -> S-Adenosyl-homocysteine + H+ + 2-Octaprenyl-6-methoxyphenol  (cytosol)

2. all-trans-octaprenyl-diphosphate:4-hydroxybenzoate 3-octaprenyltransferase, EC 2.5.1.-, 2.5.1.39
   4-Hydroxybenzoate + Farnesylfarnesylgeraniol -> PPi + H+ + 3-Octaprenyl-4-hydroxybenzoate  (cytosol)

3. 3-octaprenyl-4-hydroxybenzoate carboxy-lyase, EC 4.1.1.-
   H+ + 3-Octaprenyl-4-hydroxybenzoate -> CO2 + 2-Octaprenylphenol  (cytosol)

4. chorismate pyruvate-lyase (4-hydroxybenzoate-forming), EC 4.1.3.40
   Pyruvate + 4-Hydroxybenzoate -> Chorismate  (cytosol)

5. Chorismate hydroxymutase, EC 5.4.4.2, 5.4.99.6
   Chorismate -> Isochorismate  (cytosol)

6. (1R,6R)-6-hydroxy-2-succinylcyclohexa-2,4-diene-1-carboxylate hydrolyase (2-succinylbenzoate-forming), EC 4.2.1.113
   SHCHC -> H2O + Succinylbenzoate  (cytosol)

7. O-Succinylbenzoate:CoA ligase (AMP-forming), EC 6.2.1.26
   ATP + CoA + Succinylbenzoate -> PPi + AMP + H+ + Succinylbenzoyl-CoA  (cytosol)

8. O-Succinylbenzoyl-CoA 1,4-dihydroxy-2-naphthoate-lyase, EC 4.1.3.36
   Succinylbenzoyl-CoA -> CoA + 1-4-Dihydroxy-2-naphthoate  (cytosol)

9. rxn03397_c0, EC 2.1.1.201
   S-Adenosyl-L-methionine + 2-Octaprenyl-6-methoxy-1,4-benzoquinone -> S-Adenosyl-homocysteine + H+ + 2-Octaprenyl-3-methyl-6-methoxy-1,4-benzoquinone  (cytosol)

10. 2-Octaprenyl-3-methyl-6-methoxy-1,4-benzoquinone ,NADPH2:oxygen oxidoreductase, EC 1.14.13.-
   NADPH + O2 + H+ + 2-Octaprenyl-3-methyl-6-methoxy-1,4-benzoquinone -> H2O + NADP + 2-Octaprenyl-3-methyl-5-hydroxy-6-methoxy-1,4-benzoquinone  (cytosol)

11. 3-demethylubiquinone-9 3-o-methyltransferase, EC 2.1.1.64
   S-Adenosyl-L-methionine + 2-Octaprenyl-3-methyl-5-hydroxy-6-methoxy-1,4-benzoquinone -> S-Adenosyl-homocysteine + H+ + Ubiquinone-8  (cytosol)

12. trans-cinnamate,NADPH:oxygen oxidoreductase (4-hydroxylating), EC 1.14.13.11
   H2O + NADP + 4-Coumarate -> NADPH + O2 + H+ + (E)-Cinnamate  (cytosol)